One subsystem of KBase model GCF_000196355.1, a genome-scale metabolic model of Nitrosospira multiformis ATCC 25196: 3 reactions and 3 genes.
The model file names no subsystems; reactions are grouped by the subsystem or pathway that their identifiers have in BiGG, VMH, KEGG or MetaCyc, so a group may be only a fragment of its pathway.

1. D-Fructose 1-phosphate D-glyceraldehyde-3-phosphate-lyase, EC 4.1.2.13
   D-fructose-1-phosphate ⇌ Glycerone-phosphate + D-Glyceraldehyde  (cytosol)
   Genes: NMUL_RS02020

2. D-Mannose 6-phosphate 1,6-phosphomutase, EC 5.4.2.8
   D-mannose-6-phosphate ⇌ D-Mannose1-phosphate  (cytosol)
   Genes: NMUL_RS05585

3. GDP:D-mannose-1-phosphate guanylyltransferase, EC 2.7.7.22
   GDP + D-Mannose1-phosphate ⇌ Phosphate + GDP-mannose  (cytosol)
   Genes: NMUL_RS01375

Genes: NMUL_RS02020, NMUL_RS01375, NMUL_RS05585

Subsystem: Fructose and mannose metabolism